TYR-DEG-4HPAC in Phenylobacterium zucineum
Subsystem of Phenylobacterium-zucineum (paromita98/RECONSTRUCTION-OF-GENOME-SCALE-METABOLIC-MODEL), a genome-scale metabolic model of Phenylobacterium zucineum. It holds 21 reactions and 5 genes.

1. L-tyrosine carboxy-lyase (tyramine-forming) (rxn00529_c0), EC 4.1.1.28, 4.1.1.25
   H+ + L-Tyrosine -> CO2 + Tyramine  (cytosol)
   Genes: NC_011144_1_765950_764532

2. Tyramine:oxygen oxidoreductase(deaminating)(flavin-containing) (rxn01715_c0), EC 1.4.3.4, 1.4.3.9
   H2O + O2 + Tyramine -> H2O2 + NH3 + 4-Hydroxyphenylacetaldehyde  (cytosol)

3. 4-Hydroxyphenylacetaldehyde:NAD+ oxidoreductase (rxn01943_c0), EC 1.2.1.29
   H2O + NAD + 4-Hydroxyphenylacetaldehyde <-> 2 H+ + NADH + 4-Hydroxyphenylacetate  (cytosol)
   Genes: NC_011144_1_1842052_1843425 or NC_011144_1_2233759_2232326 or NC_011144_1_2827572_2826115 or NC_011144_1_3263179_3261734

4. 3,4-Dihydroxy-L-phenylalanine carboxy-lyase (rxn01499_c0), EC 4.1.1.28, 4.1.1.25
   H+ + L-Dopa -> CO2 + Dopamine  (cytosol)
   Genes: NC_011144_1_765950_764532

5. 4-(2-Aminoethyl)-1,2-benzenediol:oxygen oxidoreductase(deaminating)(flavin-containing) (rxn02993_c0), EC 1.4.3.4, 1.4.3.9
   H2O + O2 + Dopamine -> H2O2 + NH3 + Protocatechuatealdehyde  (cytosol)

6. Tryptamine:oxygen oxidoreductase(deaminating)(flavin-containing) (rxn01564_c0), EC 1.4.3.4, 1.4.3.9
   H2O + O2 + Tryptamine -> H2O2 + NH3 + Indoleacetaldehyde  (cytosol)

7. Aminoacetone:oxygen oxidoreductase(deaminating)(flavin-containing) (rxn01833_c0), EC 1.4.3.4, 1.4.3.9
   H2O + O2 + Aminoacetone -> H2O2 + NH3 + 2-Oxopropanal  (cytosol)

8. 4-[(1R)-2-Amino-1-hydroxyethyl]-1,2-benzenediol:oxygen oxidoreductase(deaminating)(flavin-containing) (rxn01836_c0), EC 1.4.3.4, 1.4.3.9
   H2O + O2 + Arterenol -> H2O2 + NH3 + 3,4-Dihydroxymandelaldehyde  (cytosol)

9. Phenethylamine:oxygen oxidoreductase (deaminating) (rxn01903_c0), EC 1.4.3.4, 1.4.3.9
   H2O + O2 + Phenethylamine -> H2O2 + NH3 + alpha-Tolualdehyde  (cytosol)

10. 5-Hydroxytryptamine:oxygen oxidoreductase(deaminating)(flavin-containing) (rxn02081_c0), EC 1.4.3.4, 1.4.3.9
   H2O + O2 + Serotonin -> H2O2 + NH3 + 5-Hydroxyindoleacetaldehyde  (cytosol)

11. 4-[(1R)-1-Hydroxy-2-(methylamino)ethyl]-1,2-benzenediol:oxygen oxidoreductase(deaminating)(flavin-containing) (rxn02087_c0), EC 1.4.3.4, 1.4.3.9
   H2O + O2 + L-Adrenaline -> H2O2 + 3,4-Dihydroxymandelaldehyde + Methanamine  (cytosol)

12. N-Acetylputrescine:oxygen oxidoreductase(deaminating)(flavin-containing) (rxn02826_c0), EC 1.4.3.4, 1.4.3.9
   H2O + O2 + N-Acetylputrescine -> H2O2 + NH3 + N4-Acetylaminobutanal  (cytosol)

13. N-Methylhistamine:oxygen oxidoreductase (deaminating) (copper-containing) (rxn03195_c0), EC 1.4.3.4, 1.4.3.9
   H2O + O2 + 3-Methylhistamine -> H2O2 + NH3 + Methylimidazoleacetaldehyde  (cytosol)

14. 3-Methoxytyramine:oxygen oxidoreductase (deaminating) (copper-containing) (rxn03342_c0), EC 1.4.3.4, 1.4.3.9
   H2O + O2 + 3-Methoxytyramine -> H2O2 + NH3 + 3-Methoxy-4-hydroxyphenylacetaldehyde  (cytosol)

15. L-Normetanephrine:oxygen oxidoreductase (deaminating) (copper-containing) (rxn03345_c0), EC 1.4.3.4, 1.4.3.9
   H2O + O2 + L-Normetanephrine -> H2O2 + NH3 + 3-Methoxy-4-hydroxyphenylglycolaldehyde  (cytosol)

16. L-Metanephrine:oxygen oxidoreductase (deaminating) (flavin-containing) (rxn03346_c0), EC 1.4.3.4, 1.4.3.9
   H2O + O2 + L-Metanephrine -> H2O2 + Methanamine + 3-Methoxy-4-hydroxyphenylglycolaldehyde  (cytosol)

17. 3-Hydroxykynurenamine:oxygen oxidoreductase(deaminating)(flavin-containing) (rxn03358_c0), EC 1.4.3.4, 1.4.3.9
   O2 + 3-Hydroxykynurenamine -> H2O2 + NH3 + Quinoline-4,8-diol  (cytosol)

18. 5-Hydroxykynurenamine:oxygen oxidoreductase(deaminating)(flavin-containing) (rxn03359_c0), EC 1.4.3.4, 1.4.3.9
   O2 + 5-Hydroxykynurenamine -> H2O2 + NH3 + Quinoline-4,6-diol  (cytosol)

19. didemethylcitalopram:oxygen oxidoreductase(deaminating)(flavin-containing) (rxn11875_c0), EC 1.4.3.4, 1.4.3.9
   H2O + O2 + Didemethylcitalopram -> H2O2 + NH3 + Citalopram aldehyde  (cytosol)

20. Citalopram:oxygen oxidoreductase(deaminating)(flavin-containing) (rxn12038_c0), EC 1.4.3.4, 1.4.3.9
   H2O + O2 + Citalopram -> H2O2 + Citalopram aldehyde + (CH3)2NH  (cytosol)

21. Demethylcitalopram:oxygen oxidoreductase(deaminating)(flavin-containing) (rxn12039_c0), EC 1.4.3.4, 1.4.3.9
   H2O + O2 + Demethylcitalopram -> H2O2 + Methanamine + Citalopram aldehyde  (cytosol)